Urea cycle in Anaerofustis stercorihominis DSM 17244
Subsystem of AGORA 1.03 Anaerofustis stercorihominis DSM 17244, a genome-scale metabolic model of Anaerofustis stercorihominis DSM 17244. It holds 4 reactions and 3 genes.

- Acetyl-CoA + L-glutamate(1-) => N-acetyl-L-glutamate(2-) + Coenzyme A + proton in the cytosol. N-acetylglutamate synthase (EC 2.3.1.1), encoded by 6666666.58838.peg.859.
- 2-acetamido-5-oxopentanoate + Nicotinamide adenine dinucleotide phosphate + hydrogenphosphate <=> N-acetyl-L-gamma-glutamyl phosphate(3-) + proton + Nicotinamide adenine dinucleotide phosphate - reduced in the cytosol. N-acetyl-g-glutamyl-phosphate reductase (EC 1.2.1.38), encoded by 6666666.58838.peg.860.
- L-Glutamate 5-semialdehyde => 1-Pyrroline-5-carboxylate + Water + proton in the cytosol. L-Glutamate 5-Semialdehyde Dehydratase (Spontaneous), no gene assigned.
- Carbamoyl phosphate + Ornithine <=> L-citrulline + proton + hydrogenphosphate in the cytosol. ornithine carbamoyltransferase (EC 2.1.3.3), encoded by 6666666.58838.peg.1332.

Genes: 6666666.58838.peg.859, 6666666.58838.peg.860, 6666666.58838.peg.1332